A KEGG organism pathway
Organism: Panicum virgatum (switchgrass) (Eukaryotes > Plants > Monocots > Grass family) (part 1 of 6)
Projected from a reference pathway through KEGG orthologs, so not all of it need apply to this organism.

[Reaction sequence 1 (genes listed for only part of it)]
1) (S)-2,3-Epoxysqualene <=> Cycloartenol (R03200, EC 5.4.99.8). Catalysed by cycloartenol synthase: 120645971, 120646390, 120654621, 120654622.
2) Cycloartenol <=> 24-Methylidenecycloartanol. Cycloartenol + S-Adenosyl-L-methionine <=> 24-Methylidenecycloartanol + S-Adenosyl-L-homocysteine (R07481, EC 2.1.1.41). Catalysed by sterol 24-C-methyltransferase: 120639714, 120644214, 120644215, 120644245, 120645629, 120649372, 120659670, 120665784.
3) 24-Methylidenecycloartanol <=> 3beta-Hydroxy-4beta,14alpha-dimethyl-9beta,19-cyclo-5alpha-ergost-24(24(1))-en-4alpha-carboxylate. 24-Methylidenecycloartanol + 6 Ferrocytochrome b5 + 3 Oxygen + 6 H+ <=> 3beta-Hydroxy-4beta,14alpha-dimethyl-9beta,19-cyclo-5alpha-ergost-24(24(1))-en-4alpha-carboxylate + 6 Ferricytochrome b5 + 4 H2O (R12377, EC 1.14.18.10). Catalysed by plant 4,4-dimethylsterol C-4alpha-methyl-monooxygenase: 120647612, 120651800, 120673669, 120686746, 120688009, 120691786, 120693297, 120707052.
4) 3beta-Hydroxy-4beta,14alpha-dimethyl-9beta,19-cyclo-5alpha-ergost-24(24(1))-en-4alpha-carboxylate <=> Cycloeucalenone. 3beta-Hydroxy-4beta,14alpha-dimethyl-9beta,19-cyclo-5alpha-ergost-24(24(1))-en-4alpha-carboxylate + NAD+ <=> Cycloeucalenone + NADH + CO2 + H+ (R12371, EC 1.1.1.418). Catalysed by plant 3beta-hydroxysteroid-4alpha-carboxylate 3-dehydrogenase: 120652105, 120652106, 120661244, 120684071, 120690955.
5) Cycloeucalenone <=> Cycloeucalenol. Reaction R12399. No gene is listed for this step.
6) Cycloeucalenol <=> Obtusifoliol (R03775, EC 5.5.1.9). Catalysed by cycloeucalenol cycloisomerase: 120664159, 120697355.
7) Obtusifoliol <=> 4alpha-Methyl-5alpha-ergosta-8,14,24(28)-trien-3beta-ol. Obtusifoliol + 3 [Reduced NADPH---hemoprotein reductase] + 3 Oxygen <=> 4alpha-Methyl-5alpha-ergosta-8,14,24(28)-trien-3beta-ol + Formate + 3 [Oxidized NADPH---hemoprotein reductase] + 4 H2O (R05731, EC 1.14.14.154). Catalysed by sterol 14alpha-demethylase: 120644517, 120644719, 120659196, 120662878, 120686895.
8) 4alpha-Methyl-5alpha-ergosta-8,14,24(28)-trien-3beta-ol <=> 4alpha-Methylfecosterol. 4alpha-Methyl-5alpha-ergosta-8,14,24(28)-trien-3beta-ol + NADPH + H+ <=> 4alpha-Methylfecosterol + NADP+ (R07483, EC 1.3.1.70). Catalysed by Delta14-sterol reductase: 120659991, 120671076.
9) 4alpha-Methylfecosterol <=> 24-Methylenelophenol (R07484, EC 5.3.3.5). Catalysed by cholestenol Delta-isomerase: 120676528, 120676529, 120706290, 120706291, 120706299.
10) 24-Methylenelophenol <=> 24-Ethylidenelophenol. S-Adenosyl-L-methionine + 24-Methylenelophenol <=> S-Adenosyl-L-homocysteine + 24-Ethylidenelophenol (R05776, EC 2.1.1.143). Catalysed by 24-methylenesterol C-methyltransferase: 120647389, 120688359.
11) 24-Ethylidenelophenol <=> 4alpha-Carboxy-stigmasta-7,24(24(1))-dien-3beta-ol. 24-Ethylidenelophenol + 6 Ferrocytochrome b5 + 3 Oxygen + 6 H+ <=> 4alpha-Carboxy-stigmasta-7,24(24(1))-dien-3beta-ol + 6 Ferricytochrome b5 + 4 H2O (R12379, EC 1.14.18.11). Catalysed by plant 4alpha-monomethylsterol monooxygenase: 120645322, 120673040, 120685455, 120707392.
12) 4alpha-Carboxy-stigmasta-7,24(24(1))-dien-3beta-ol <=> Avenastenone. 4alpha-Carboxy-stigmasta-7,24(24(1))-dien-3beta-ol + NAD+ <=> Avenastenone + NADH + CO2 + H+ (R12376, EC 1.1.1.418). Catalysed by plant 3beta-hydroxysteroid-4alpha-carboxylate 3-dehydrogenase: 120652105, 120652106, 120661244, 120684071, 120690955.
13) Avenastenone <=> Delta7-Avenasterol. Reaction R12401. No gene is listed for this step.
14) Delta7-Avenasterol <=> 5-Dehydroavenasterol. Delta7-Avenasterol + 2 Ferrocytochrome b5 + Oxygen + 2 H+ <=> 5-Dehydroavenasterol + 2 Ferricytochrome b5 + 2 H2O (R07486, EC 1.14.19.20). Catalysed by Delta7-sterol 5-desaturase: 120672692, 120706090.
15) 5-Dehydroavenasterol <=> Isofucosterol (R07487, EC 1.3.1.21). Catalysed by 7-dehydrocholesterol reductase: 120655686, 120700873.
16) Isofucosterol <=> beta-Sitosterol. Isofucosterol + NADPH + H+ <=> beta-Sitosterol + NADP+ (R07488, EC 1.3.1.-). Catalysed by Delta24-sterol reductase: 120650728, 120650753, 120657707, 120657708, 120668926, 120704572.
17) From the product of step 9: 24-Methylenelophenol <=> 3beta-Hydroxyergosta-7,24(24(1))-dien-4alpha-carboxylate. 24-Methylenelophenol + 6 Ferrocytochrome b5 + 3 Oxygen + 6 H+ <=> 3beta-Hydroxyergosta-7,24(24(1))-dien-4alpha-carboxylate + 6 Ferricytochrome b5 + 4 H2O (R12378, EC 1.14.18.11). Catalysed by plant 4alpha-monomethylsterol monooxygenase: 120645322, 120673040, 120685455, 120707392.
18) 3beta-Hydroxyergosta-7,24(24(1))-dien-4alpha-carboxylate <=> Episterone. 3beta-Hydroxyergosta-7,24(24(1))-dien-4alpha-carboxylate + NAD+ <=> Episterone + NADH + CO2 + H+ (R12375, EC 1.1.1.418). Catalysed by plant 3beta-hydroxysteroid-4alpha-carboxylate 3-dehydrogenase: 120652105, 120652106, 120661244, 120684071, 120690955.
19) Episterone <=> Episterol. Reaction R12400. No gene is listed for this step.
20) Episterol <=> 5-Dehydroepisterol. Episterol + 2 Ferrocytochrome b5 + Oxygen + 2 H+ <=> 5-Dehydroepisterol + 2 Ferricytochrome b5 + 2 H2O (R07491, EC 1.14.19.20). Catalysed by Delta7-sterol 5-desaturase: 120672692, 120706090.
21) 5-Dehydroepisterol <=> 24-Methylenecholesterol (R07492, EC 1.3.1.21). Catalysed by 7-dehydrocholesterol reductase: 120655686, 120700873.
22) 24-Methylenecholesterol <=> Campesterol. 24-Methylenecholesterol + NADPH + H+ <=> Campesterol + NADP+ (R07493, EC 1.3.1.-). Catalysed by Delta24-sterol reductase: 120650728, 120650753, 120657707, 120657708, 120668926, 120704572.

[Reaction sequence 2 (genes listed for only part of it)]
1) (9Z,12Z,15Z)-Octadecatrienoic acid <=> 13(S)-HPOT. (9Z,12Z,15Z)-Octadecatrienoic acid + Oxygen <=> 13(S)-HPOT (R07869, EC 1.13.11.12). Catalysed by lipoxygenase: 120640728, 120641145, 120647117, 120648869, 120654961, 120666195, 120679282, 120682362, 120689760, 120698837, 120699265, 120712798.
2) 13(S)-HPOT <=> (9Z,15Z)-(13S)-12,13-Epoxyoctadeca-9,11,15-trienoic acid. 13(S)-HPOT <=> (9Z,15Z)-(13S)-12,13-Epoxyoctadeca-9,11,15-trienoic acid + H2O (R07863, EC 4.2.1.92). Catalysed by hydroperoxide dehydratase: 120646795, 120649646, 120689341, 120689977.
3) (9Z,15Z)-(13S)-12,13-Epoxyoctadeca-9,11,15-trienoic acid <=> (9S,13S,15Z)-12-Oxophyto-10,15-dienoate (R03402, EC 5.3.99.6). Catalysed by allene oxide cyclase: 120651985, 120690841.
4) (9S,13S,15Z)-12-Oxophyto-10,15-dienoate <=> (9S,13S,15Z)-12-Oxo-10,11-dihydrophyto-15-enoate. (9S,13S,15Z)-12-Oxo-10,11-dihydrophyto-15-enoate + NADP+ <=> (9S,13S,15Z)-12-Oxophyto-10,15-dienoate + NADPH + H+ (R03401, EC 1.3.1.42). Catalysed by 12-oxophytodienoic acid reductase: 120641097, 120641100, 120641101, 120656094, 120658130, 120667106, 120671138, 120676394, 120678946, 120681149, 120681516, 120681517, 120685227, 120685993, 120686754, 120697155, 120703174, 120703176, 120703177, 120705067, 120706935, 120712556.
5) (9S,13S,15Z)-12-Oxo-10,11-dihydrophyto-15-enoate <=> OPC8-CoA. ATP + (9S,13S,15Z)-12-Oxo-10,11-dihydrophyto-15-enoate + CoA <=> AMP + Diphosphate + OPC8-CoA (R07887, EC 6.2.1.-). Catalysed by OPC-8:0 CoA ligase 1: 120647413, 120670057, 120688632.
6) OPC8-CoA <=> trans-2-Enoyl-OPC8-CoA. OPC8-CoA + FAD <=> trans-2-Enoyl-OPC8-CoA + FADH2 (R07888, EC 1.3.3.6). Catalysed by acyl-CoA oxidase: 120667303, 120667306, 120669843, 120675654, 120684567, 120697535, 120702698, 120703671, 120703685, 120704807, 120705913.
7) trans-2-Enoyl-OPC8-CoA <=> 3-Oxo-OPC8-CoA. 3-Hydroxy-OPC8-CoA <=> trans-2-Enoyl-OPC8-CoA + H2O (R07889, EC 4.2.1.17). Catalysed by enoyl-CoA hydratase/3-hydroxyacyl-CoA dehydrogenase: 120655368, 120665743, 120672320, 120697632, 120698970, 120706866. Alternatively: 3-Hydroxy-OPC8-CoA + NAD+ <=> 3-Oxo-OPC8-CoA + NADH + H+ (R07890, EC 1.1.1.211, 1.1.1.35). Catalysed by enoyl-CoA hydratase/3-hydroxyacyl-CoA dehydrogenase: 120655368, 120665743, 120672320, 120697632, 120698970, 120706866.
8) 3-Oxo-OPC8-CoA <=> OPC6-CoA. OPC6-CoA + Acetyl-CoA <=> CoA + 3-Oxo-OPC8-CoA (R07891, EC 2.3.1.16). Catalysed by acetyl-CoA acyltransferase 1: 120646600, 120650871, 120657619, 120691124.
9) OPC6-CoA <=> trans-2-Enoyl-OPC6-CoA. OPC6-CoA + FAD <=> trans-2-Enoyl-OPC6-CoA + FADH2 (R07892, EC 1.3.3.6). Catalysed by acyl-CoA oxidase: 120667303, 120667306, 120669843, 120675654, 120684567, 120697535, 120702698, 120703671, 120703685, 120704807, 120705913.
10) trans-2-Enoyl-OPC6-CoA <=> 3-Oxo-OPC6-CoA. 3-Hydroxy-OPC6-CoA <=> trans-2-Enoyl-OPC6-CoA + H2O (R07893, EC 4.2.1.17). Catalysed by enoyl-CoA hydratase/3-hydroxyacyl-CoA dehydrogenase: 120655368, 120665743, 120672320, 120697632, 120698970, 120706866. Alternatively: 3-Hydroxy-OPC6-CoA + NAD+ <=> 3-Oxo-OPC6-CoA + NADH + H+ (R07894, EC 1.1.1.211, 1.1.1.35). Catalysed by enoyl-CoA hydratase/3-hydroxyacyl-CoA dehydrogenase: 120655368, 120665743, 120672320, 120697632, 120698970, 120706866.
11) 3-Oxo-OPC6-CoA <=> OPC4-CoA. OPC4-CoA + Acetyl-CoA <=> CoA + 3-Oxo-OPC6-CoA (R07895, EC 2.3.1.16). Catalysed by acetyl-CoA acyltransferase 1: 120646600, 120650871, 120657619, 120691124.
12) OPC4-CoA <=> trans-2-Enoyl-OPC4-CoA. OPC4-CoA + FAD <=> trans-2-Enoyl-OPC4-CoA + FADH2 (R07896, EC 1.3.3.6). Catalysed by acyl-CoA oxidase: 120667303, 120667306, 120669843, 120675654, 120684567, 120697535, 120702698, 120703671, 120703685, 120704807, 120705913.
13) trans-2-Enoyl-OPC4-CoA <=> 3-Oxo-OPC4-CoA. 3-Hydroxy-OPC4-CoA <=> trans-2-Enoyl-OPC4-CoA + H2O (R07897, EC 4.2.1.17). Catalysed by enoyl-CoA hydratase/3-hydroxyacyl-CoA dehydrogenase: 120655368, 120665743, 120672320, 120697632, 120698970, 120706866. Alternatively: 3-Hydroxy-OPC4-CoA + NAD+ <=> 3-Oxo-OPC4-CoA + NADH + H+ (R07898, EC 1.1.1.211, 1.1.1.35). Catalysed by enoyl-CoA hydratase/3-hydroxyacyl-CoA dehydrogenase: 120655368, 120665743, 120672320, 120697632, 120698970, 120706866.
14) 3-Oxo-OPC4-CoA <=> (+)-7-Isojasmonic acid CoA. (+)-7-Isojasmonic acid CoA + Acetyl-CoA <=> CoA + 3-Oxo-OPC4-CoA (R07899, EC 2.3.1.16). Catalysed by acetyl-CoA acyltransferase 1: 120646600, 120650871, 120657619, 120691124.
15) (+)-7-Isojasmonic acid CoA => (+)-7-Isojasmonic acid. Reaction R07902. No gene is listed for this step.

[Reaction sequence 3]
1) L-Phenylalanine <=> trans-Cinnamate. L-Phenylalanine <=> trans-Cinnamate + Ammonia (R00697, EC 4.3.1.24, 4.3.1.25). Catalysed by phenylalanine ammonia-lyase: 120642390, 120656507, 120656508, 120656509, 120683054, 120709314, 120709328; phenylalanine/tyrosine ammonia-lyase: 120656506, 120709319.
2) trans-Cinnamate <=> 4-Coumarate. trans-Cinnamate + [Reduced NADPH---hemoprotein reductase] + Oxygen <=> 4-Coumarate + [Oxidized NADPH---hemoprotein reductase] + H2O (R02253, EC 1.14.14.91). Catalysed by trans-cinnamate 4-monooxygenase: 120655693, 120665912, 120676246, 120699130, 120701233, 120708487.
3) New starting compound: L-Tyrosine <=> 4-Coumarate. L-Tyrosine <=> 4-Coumarate + Ammonia (R00737, EC 4.3.1.25). Catalysed by phenylalanine/tyrosine ammonia-lyase: 120656506, 120709319.
4) 4-Coumarate <=> p-Coumaroyl-CoA. ATP + 4-Coumarate + CoA <=> AMP + Diphosphate + p-Coumaroyl-CoA (R01616, EC 6.2.1.12). Catalysed by 4-coumarate--CoA ligase: 120639337, 120640568, 120642947, 120644088, 120644113, 120647275, 120647782, 120648265, 120650515, 120650517, 120656896, 120669170, 120671457, 120676931, 120678546, 120678686, 120679861, 120680722, 120685854, 120687300, 120688820, 120691323, 120692023, 120704927, 120710391, 120711918, 120712123, 120712515.
5) p-Coumaroyl-CoA <=> 4-Hydroxycinnamyl aldehyde. 4-Hydroxycinnamyl aldehyde + CoA + NADP+ <=> p-Coumaroyl-CoA + NADPH + H+ (R01615, EC 1.2.1.44). Catalysed by cinnamoyl-CoA reductase: 120641267, 120645913, 120654849, 120654851, 120657571, 120657572, 120673417, 120673500, 120673639, 120677484, 120678047, 120702575, 120702837, 120712484.
6) 4-Hydroxycinnamyl aldehyde <=> 4-Coumaryl alcohol. 4-Hydroxycinnamyl aldehyde + NADPH + H+ <=> 4-Coumaryl alcohol + NADP+ (R07437, EC 1.1.1.195). Catalysed by cinnamyl-alcohol dehydrogenase: 120640418, 120640525, 120641749, 120650485, 120654896, 120670581, 120678524, 120678978, 120678985, 120679008, 120683811, 120688547, 120696055, 120711764, 120711765.
7) From the product of step 4: p-Coumaroyl-CoA <=> 4-Coumaroylshikimate. p-Coumaroyl-CoA + Shikimate <=> CoA + 4-Coumaroylshikimate (R02416, EC 2.3.1.133). Catalysed by shikimate O-hydroxycinnamoyltransferase: 120644831, 120657469, 120660696, 120662511, 120663758, 120668417, 120679454, 120695161, 120695676, 120695678, 120696885, 120702845, 120706271, 120709645, 120711518, 120712486.
8) 4-Coumaroylshikimate <=> 5-O-Caffeoylshikimic acid. 4-Coumaroylshikimate + [Reduced NADPH---hemoprotein reductase] + Oxygen <=> 5-O-Caffeoylshikimic acid + [Oxidized NADPH---hemoprotein reductase] + H2O (R06582, EC 1.14.14.96). Catalysed by 5-O-(4-coumaroyl)-D-quinate 3'-monooxygenase: 120665065, 120673263, 120698273.
9) 5-O-Caffeoylshikimic acid <=> Caffeoyl-CoA. 5-O-Caffeoylshikimic acid + CoA <=> Caffeoyl-CoA + Shikimate (R07433, EC 2.3.1.133). Catalysed by shikimate O-hydroxycinnamoyltransferase: 120644831, 120657469, 120660696, 120662511, 120663758, 120668417, 120679454, 120695161, 120695676, 120695678, 120696885, 120702845, 120706271, 120709645, 120711518, 120712486.
10) Caffeoyl-CoA <=> Feruloyl-CoA. S-Adenosyl-L-methionine + Caffeoyl-CoA <=> S-Adenosyl-L-homocysteine + Feruloyl-CoA (R01942, EC 2.1.1.104). Catalysed by caffeoyl-CoA O-methyltransferase: 120658894, 120669636, 120682561, 120702721.
11) Feruloyl-CoA <=> Coniferyl aldehyde. Coniferyl aldehyde + CoA + NADP+ <=> Feruloyl-CoA + NADPH + H+ (R02193, EC 1.2.1.44). Catalysed by cinnamoyl-CoA reductase: 120641267, 120645913, 120654849, 120654851, 120657571, 120657572, 120673417, 120673500, 120673639, 120677484, 120678047, 120702575, 120702837, 120712484.
12) Coniferyl aldehyde <=> Coniferyl alcohol. Coniferyl alcohol + NADP+ <=> Coniferyl aldehyde + NADPH + H+ (R02593, EC 1.1.1.195). Catalysed by cinnamyl-alcohol dehydrogenase: 120640418, 120640525, 120641749, 120650485, 120654896, 120670581, 120678524, 120678978, 120678985, 120679008, 120683811, 120688547, 120696055, 120711764, 120711765.
13) From the product of step 11: Coniferyl aldehyde <=> 5-Hydroxyconiferaldehyde. Coniferyl aldehyde + NADPH + H+ + Oxygen <=> 5-Hydroxyconiferaldehyde + NADP+ + H2O (R06572, EC 1.14.13.-). Catalysed by ferulate-5-hydroxylase: 120648449, 120688435.
14) 5-Hydroxyconiferaldehyde <=> Sinapoyl aldehyde. 5-Hydroxyconiferaldehyde + S-Adenosyl-L-methionine <=> Sinapoyl aldehyde + S-Adenosyl-L-homocysteine (R06576, EC 2.1.1.68). Catalysed by caffeic acid 3-O-methyltransferase / acetylserotonin O-methyltransferase / flavone 3'-O-methyltransferase: 120658570, 120680242, 120711449.
15) Sinapoyl aldehyde <=> Sinapyl alcohol. Sinapyl alcohol + NADP+ <=> Sinapoyl aldehyde + NADPH + H+ (R03918, EC 1.1.1.195). Catalysed by cinnamyl-alcohol dehydrogenase: 120640418, 120640525, 120641749, 120650485, 120654896, 120670581, 120678524, 120678978, 120678985, 120679008, 120683811, 120688547, 120696055, 120711764, 120711765.

[Reaction sequence 4]
1) Phytyl diphosphate + Homogentisate <=> 2-Methyl-6-phytylquinol. Phytyl diphosphate + Homogentisate <=> 2-Methyl-6-phytylquinol + Diphosphate + CO2 (R07500, EC 2.5.1.115). Catalysed by homogentisate phytyltransferase / homogentisate geranylgeranyltransferase: 120669429, 120670931, 120671478, 120702243, 120704939.
2) 2-Methyl-6-phytylquinol <=> 2,3-Dimethyl-5-phytylquinol. 2-Methyl-6-phytylquinol + S-Adenosyl-L-methionine <=> 2,3-Dimethyl-5-phytylquinol + S-Adenosyl-L-homocysteine (R07501, EC 2.1.1.295). Catalysed by MPBQ/MSBQ methyltransferase: 120666941, 120684537, 120684538, 120685323, 120686264, 120700139.
3) 2,3-Dimethyl-5-phytylquinol <=> gamma-Tocopherol (R07502, EC 5.5.1.24). Catalysed by tocopherol cyclase: 120655379, 120697746.
4) gamma-Tocopherol <=> alpha-Tocopherol. S-Adenosyl-L-methionine + gamma-Tocopherol <=> S-Adenosyl-L-homocysteine + alpha-Tocopherol (R07236, EC 2.1.1.95). Catalysed by tocopherol O-methyltransferase: 120656021.
5) From the product of step 1: 2-Methyl-6-phytylquinol <=> delta-Tocopherol (R07503, EC 5.5.1.24). Catalysed by tocopherol cyclase: 120655379, 120697746.
6) delta-Tocopherol <=> beta-Tocopherol. delta-Tocopherol + S-Adenosyl-L-methionine <=> beta-Tocopherol + S-Adenosyl-L-homocysteine (R07504, EC 2.1.1.95). Catalysed by tocopherol O-methyltransferase: 120656021.
7) From the substrate of step 1: Geranylgeranyl diphosphate + Homogentisate <=> 6-Geranylgeranyl-2-methylbenzene-1,4-diol. Geranylgeranyl diphosphate + Homogentisate <=> Diphosphate + 6-Geranylgeranyl-2-methylbenzene-1,4-diol + CO2 (R10708, EC 2.5.1.116). Catalysed by homogentisate phytyltransferase / homogentisate geranylgeranyltransferase: 120669429, 120670931, 120671478, 120702243, 120704939.
8) 6-Geranylgeranyl-2-methylbenzene-1,4-diol <=> 6-Geranylgeranyl-2,3-dimethylbenzene-1,4-diol. S-Adenosyl-L-methionine + 6-Geranylgeranyl-2-methylbenzene-1,4-diol <=> S-Adenosyl-L-homocysteine + 6-Geranylgeranyl-2,3-dimethylbenzene-1,4-diol (R10710, EC 2.1.1.295). Catalysed by MPBQ/MSBQ methyltransferase: 120666941, 120684537, 120684538, 120685323, 120686264, 120700139.
9) 6-Geranylgeranyl-2,3-dimethylbenzene-1,4-diol <=> gamma-Tocotrienol. gamma-Tocotrienol <=> 6-Geranylgeranyl-2,3-dimethylbenzene-1,4-diol (R10624, EC 5.5.1.24). Catalysed by tocopherol cyclase: 120655379, 120697746.
10) gamma-Tocotrienol <=> alpha-Tocotrienol. S-Adenosyl-L-methionine + gamma-Tocotrienol <=> S-Adenosyl-L-homocysteine + alpha-Tocotrienol (R10491, EC 2.1.1.95). Catalysed by tocopherol O-methyltransferase: 120656021.
11) From the product of step 7: 6-Geranylgeranyl-2-methylbenzene-1,4-diol <=> delta-Tocotrienol. delta-Tocotrienol <=> 6-Geranylgeranyl-2-methylbenzene-1,4-diol (R10623, EC 5.5.1.24). Catalysed by tocopherol cyclase: 120655379, 120697746.
12) delta-Tocotrienol <=> beta-Tocotrienol. S-Adenosyl-L-methionine + delta-Tocotrienol <=> S-Adenosyl-L-homocysteine + beta-Tocotrienol (R10492, EC 2.1.1.95). Catalysed by tocopherol O-methyltransferase: 120656021.

[Reaction sequence 5 (genes listed for only part of it)]
1) Geranylgeranyl diphosphate <=> Prephytoene diphosphate. 2 Geranylgeranyl diphosphate <=> Diphosphate + Prephytoene diphosphate (R02065, EC 2.5.1.32). Catalysed by 15-cis-phytoene synthase: 120658348, 120667024, 120668915, 120686522, 120700201, 120704564.
2) Prephytoene diphosphate <=> 15-cis-Phytoene. Prephytoene diphosphate <=> Diphosphate + 15-cis-Phytoene (R04218, EC 2.5.1.32). Catalysed by 15-cis-phytoene synthase: 120658348, 120667024, 120668915, 120686522, 120700201, 120704564.
3) 15-cis-Phytoene <=> 15,9'-dicis-Phytofluene. 15-cis-Phytoene + Plastoquinone <=> 15,9'-dicis-Phytofluene + Plastoquinol (R09653, EC 1.3.5.5). Catalysed by 15-cis-phytoene desaturase: 120647077, 120689688.
4) 15,9'-dicis-Phytofluene <=> 9,15,9'-tricis-zeta-Carotene. 15,9'-dicis-Phytofluene + Plastoquinone <=> 9,15,9'-tricis-zeta-Carotene + Plastoquinol (R09654, EC 1.3.5.5). Catalysed by 15-cis-phytoene desaturase: 120647077, 120689688.
5) 9,15,9'-tricis-zeta-Carotene <=> 9,9'-dicis-zeta-Carotene (R09655, EC 5.2.1.12). Catalysed by zeta-carotene isomerase: 120666062, 120699317.
6) 9,9'-dicis-zeta-Carotene <=> 7,9,9'-tricis-Neurosporene. 9,9'-dicis-zeta-Carotene + Quinone <=> 7,9,9'-tricis-Neurosporene + Hydroquinone (R09656, EC 1.3.5.6). Catalysed by zeta-carotene desaturase: 120659662, 120665630.
7) 7,9,9'-tricis-Neurosporene <=> 7,9,7',9'-tetracis-Lycopene. 7,9,9'-tricis-Neurosporene + Quinone <=> 7,9,7',9'-tetracis-Lycopene + Hydroquinone (R09658, EC 1.3.5.6). Catalysed by zeta-carotene desaturase: 120659662, 120665630.
8) 7,9,7',9'-tetracis-Lycopene <=> Lycopene (R07512, EC 5.2.1.13). Catalysed by prolycopene isomerase: 120644712, 120685635.
9) From the product of step 2: 15-cis-Phytoene <=> all-trans-Phytofluene. Reaction R09692. No gene is listed for this step.
10) all-trans-Phytofluene <=> all-trans-zeta-Carotene. all-trans-Phytofluene + Acceptor <=> all-trans-zeta-Carotene + Reduced acceptor (R04787, EC 1.3.5.5). Catalysed by 15-cis-phytoene desaturase: 120647077, 120689688.
11) all-trans-zeta-Carotene <=> all-trans-Neurosporene. all-trans-zeta-Carotene + Reduced acceptor + Oxygen <=> all-trans-Neurosporene + 2 H2O + Acceptor (R04798, EC 1.3.5.6). Catalysed by zeta-carotene desaturase: 120659662, 120665630.
12) all-trans-Neurosporene <=> Lycopene. all-trans-Neurosporene + Reduced acceptor + Oxygen <=> Lycopene + Acceptor + 2 H2O (R04800, EC 1.3.5.6). Catalysed by zeta-carotene desaturase: 120659662, 120665630.

[Reaction sequence 6]
1) D-Ribulose 1,5-bisphosphate <=> 2-Phosphoglycolate + 3-Phospho-D-glycerate. D-Ribulose 1,5-bisphosphate + Oxygen <=> 3-Phospho-D-glycerate + 2-Phosphoglycolate (R03140, EC 4.1.1.39). Catalysed by ribulose-bisphosphate carboxylase large chain: rbcL (11123559), 120689563; ribulose-bisphosphate carboxylase small chain: 120665718, 120665837, 120698927, 120699285.
2) 2-Phosphoglycolate <=> Glycolate. 2-Phosphoglycolate + H2O <=> Glycolate + Orthophosphate (R01334, EC 3.1.3.18). Catalysed by phosphoglycolate phosphatase: 120660146, 120673451, 120681501.
3) Glycolate + Oxygen <=> Glyoxylate + Hydrogen peroxide (R00475, EC 1.1.3.15). Catalysed by (S)-2-hydroxy-acid oxidase: 120641829, 120641832, 120641833, 120649530, 120659345, 120661833, 120661978, 120682637, 120683864, 120684053, 120687891, 120694486.
4) Hydrogen peroxide <=> Oxygen. 2 Hydrogen peroxide <=> Oxygen + 2 H2O (R00009, EC 1.11.1.6). Catalysed by catalase: 120647421, 120654421, 120668897, 120689712, 120697493, 120704548.
5) From the product of step 3: Glyoxylate + L-Glutamate <=> 2-Oxoglutarate + Glycine. Glycine + 2-Oxoglutarate <=> Glyoxylate + L-Glutamate (R00372, EC 2.6.1.4, 2.6.1.44). Catalysed by alanine-glyoxylate transaminase / (R)-3-amino-2-methylpropionate-pyruvate transaminase: 120647153, 120652427, 120665169, 120692741, 120692838, 120698374; alanine-glyoxylate transaminase / serine-glyoxylate transaminase / serine-pyruvate transaminase: 120665799, 120699049; glutamate--glyoxylate aminotransferase: 120659204, 120660037.
Alternative to step 5: Glyoxylate => Glycine. L-Alanine + Glyoxylate <=> Pyruvate + Glycine (R00369, EC 2.6.1.44). Catalysed by alanine-glyoxylate transaminase / (R)-3-amino-2-methylpropionate-pyruvate transaminase: 120647153, 120652427, 120665169, 120692741, 120692838, 120698374; alanine-glyoxylate transaminase / serine-glyoxylate transaminase / serine-pyruvate transaminase: 120665799, 120699049; glutamate--glyoxylate aminotransferase: 120659204, 120660037.
6) Glycine <=> L-Serine. 5,10-Methylenetetrahydrofolate + Glycine + H2O <=> Tetrahydrofolate + L-Serine (R00945, EC 2.1.2.1). Catalysed by glycine hydroxymethyltransferase: 120649829, 120672564, 120673746, 120692176, 120699310, 120706680, 120706692, 120708830.
7) L-Serine + Glyoxylate <=> Hydroxypyruvate + Glycine (R00588, EC 2.6.1.45). Catalysed by alanine-glyoxylate transaminase / serine-glyoxylate transaminase / serine-pyruvate transaminase: 120665799, 120699049.
8) Hydroxypyruvate <=> D-Glycerate. D-Glycerate + NAD+ <=> Hydroxypyruvate + NADH + H+ (R01388, EC 1.1.1.29, 1.1.1.81). Catalysed by glycerate dehydrogenase: 120654339, 120710210; glyoxylate/hydroxypyruvate reductase: 120639573, 120639574, 120639580, 120639581, 120682366, 120683197, 120683218, 120683219, 120711565. Alternatively: D-Glycerate + NADP+ <=> Hydroxypyruvate + NADPH + H+ (R01392, EC 1.1.1.79, 1.1.1.81). Catalysed by glyoxylate/hydroxypyruvate reductase: 120639573, 120639574, 120639580, 120639581, 120682366, 120683197, 120683218, 120683219, 120711565; glyoxylate/succinic semialdehyde reductase: 120656108, 120675901, 120705234, 120709884.
9) D-Glycerate <=> 3-Phospho-D-glycerate. ATP + D-Glycerate <=> ADP + 3-Phospho-D-glycerate (R01514, EC 2.7.1.31). Catalysed by D-glycerate 3-kinase: 120675273, 120707632.
10) From the product of step 7: Glycine <=> Ammonia. Glycine + Tetrahydrofolate + NAD+ <=> 5,10-Methylenetetrahydrofolate + Ammonia + CO2 + NADH + H+ (R01221, EC 1.4.1.27). Catalysed by glycine cleavage system P protein (glycine dehydrogenase): 120675302, 120707810; dihydrolipoyl dehydrogenase: 120667258, 120667284, 120673181, 120674237, 120697498, 120697513, 120706801, 120706830; glycine cleavage system T protein (aminomethyltransferase): 120641831, 120683482; glycine cleavage system H protein: 120654770, 120663764, 120664900, 120696892.

[Reaction sequence 7]
1) Pyruvate <=> (S)-2-Acetolactate. (S)-2-Acetolactate + CO2 <=> 2 Pyruvate (R00226, EC 2.2.1.6). Catalysed by acetolactate synthase I/II/III large subunit: 120655833, 120702465; acetolactate synthase I/III small subunit: 120643929, 120656389, 120685480, 120707985.
2) (S)-2-Acetolactate <=> 3-Hydroxy-3-methyl-2-oxobutanoic acid (R05071, EC 1.1.1.86). Catalysed by ketol-acid reductoisomerase: 120664567, 120672868, 120697778, 120710014.
3) 3-Hydroxy-3-methyl-2-oxobutanoic acid <=> (R)-2,3-Dihydroxy-3-methylbutanoate. (R)-2,3-Dihydroxy-3-methylbutanoate + NADP+ <=> 3-Hydroxy-3-methyl-2-oxobutanoic acid + NADPH + H+ (R04440, EC 1.1.1.86). Catalysed by ketol-acid reductoisomerase: 120664567, 120672868, 120697778, 120710014.
Alternative to steps 2-3: (S)-2-Acetolactate => (R)-2,3-Dihydroxy-3-methylbutanoate. (R)-2,3-Dihydroxy-3-methylbutanoate + NADP+ <=> (S)-2-Acetolactate + NADPH + H+ (R04439, EC 1.1.1.86). Catalysed by ketol-acid reductoisomerase: 120664567, 120672868, 120697778, 120710014.
4) (R)-2,3-Dihydroxy-3-methylbutanoate <=> 3-Methyl-2-oxobutanoic acid. (R)-2,3-Dihydroxy-3-methylbutanoate <=> 3-Methyl-2-oxobutanoic acid + H2O (R04441, EC 4.2.1.9). Catalysed by dihydroxy-acid dehydratase: 120679171, 120713100.
5) 3-Methyl-2-oxobutanoic acid <=> L-Valine. L-Valine + 2-Oxoglutarate <=> 3-Methyl-2-oxobutanoic acid + L-Glutamate (R01214, EC 2.6.1.42). Catalysed by branched-chain amino acid aminotransferase: 120641412, 120646774, 120647627, 120651185, 120651771, 120680697, 120688481, 120689765, 120690563, 120693904.
6) New starting compound: 2-Oxobutanoate <=> (S)-2-Aceto-2-hydroxybutanoate. Pyruvate + 2-Oxobutanoate <=> (S)-2-Aceto-2-hydroxybutanoate + CO2 (R08648, EC 2.2.1.6). Catalysed by acetolactate synthase I/II/III large subunit: 120655833, 120702465; acetolactate synthase I/III small subunit: 120643929, 120656389, 120685480, 120707985.
7) (S)-2-Aceto-2-hydroxybutanoate <=> (R)-3-Hydroxy-3-methyl-2-oxopentanoate (R05069, EC 1.1.1.86). Catalysed by ketol-acid reductoisomerase: 120664567, 120672868, 120697778, 120710014.
8) (R)-3-Hydroxy-3-methyl-2-oxopentanoate <=> (R)-2,3-Dihydroxy-3-methylpentanoate. (R)-2,3-Dihydroxy-3-methylpentanoate + NADP+ <=> (R)-3-Hydroxy-3-methyl-2-oxopentanoate + NADPH + H+ (R05068, EC 1.1.1.86). Catalysed by ketol-acid reductoisomerase: 120664567, 120672868, 120697778, 120710014.
9) (R)-2,3-Dihydroxy-3-methylpentanoate <=> (S)-3-Methyl-2-oxopentanoic acid. (R)-2,3-Dihydroxy-3-methylpentanoate <=> (S)-3-Methyl-2-oxopentanoic acid + H2O (R05070, EC 4.2.1.9). Catalysed by dihydroxy-acid dehydratase: 120679171, 120713100.
10) (S)-3-Methyl-2-oxopentanoic acid <=> L-Isoleucine. L-Isoleucine + 2-Oxoglutarate <=> (S)-3-Methyl-2-oxopentanoic acid + L-Glutamate (R02199, EC 2.6.1.42). Catalysed by branched-chain amino acid aminotransferase: 120641412, 120646774, 120647627, 120651185, 120651771, 120680697, 120688481, 120689765, 120690563, 120693904.

[Reaction sequence 8]
1) 5-Phospho-alpha-D-ribose 1-diphosphate <=> 1-(5-Phospho-D-ribosyl)-ATP. 1-(5-Phospho-D-ribosyl)-ATP + Diphosphate <=> ATP + 5-Phospho-alpha-D-ribose 1-diphosphate (R01071, EC 2.4.2.17). Catalysed by ATP phosphoribosyltransferase: 120647405, 120661050, 120682830, 120691379.
2) 1-(5-Phospho-D-ribosyl)-ATP <=> Phosphoribosyl-AMP. 1-(5-Phospho-D-ribosyl)-ATP + H2O <=> Phosphoribosyl-AMP + Diphosphate (R04035, EC 3.6.1.31). Catalysed by phosphoribosyl-AMP cyclohydrolase / phosphoribosyl-ATP pyrophosphohydrolase: 120673506, 120706544.
3) Phosphoribosyl-AMP <=> 5-(5-Phospho-D-ribosylaminoformimino)-1-(5-phosphoribosyl)-imidazole-4-carboxamide. Phosphoribosyl-AMP + H2O <=> 5-(5-Phospho-D-ribosylaminoformimino)-1-(5-phosphoribosyl)-imidazole-4-carboxamide (R04037, EC 3.5.4.19). Catalysed by phosphoribosyl-AMP cyclohydrolase / phosphoribosyl-ATP pyrophosphohydrolase: 120673506, 120706544.
4) 5-(5-Phospho-D-ribosylaminoformimino)-1-(5-phosphoribosyl)-imidazole-4-carboxamide <=> N-(5'-Phospho-D-1'-ribulosylformimino)-5-amino-1-(5''-phospho-D-ribosyl)-4-imidazolecarboxamide (R04640, EC 5.3.1.16). Catalysed by phosphoribosylformimino-5-aminoimidazole carboxamide ribotide isomerase: 120665553, 120698779.
5) N-(5'-Phospho-D-1'-ribulosylformimino)-5-amino-1-(5''-phospho-D-ribosyl)-4-imidazolecarboxamide <=> D-erythro-1-(Imidazol-4-yl)glycerol 3-phosphate. N-(5'-Phospho-D-1'-ribulosylformimino)-5-amino-1-(5''-phospho-D-ribosyl)-4-imidazolecarboxamide + L-Glutamine <=> D-erythro-1-(Imidazol-4-yl)glycerol 3-phosphate + 1-(5'-Phosphoribosyl)-5-amino-4-imidazolecarboxamide + L-Glutamate (R04558, EC 4.3.2.10). Catalysed by imidazole glycerol-phosphate synthase: 120652967, 120689684.
6) D-erythro-1-(Imidazol-4-yl)glycerol 3-phosphate <=> 3-(Imidazol-4-yl)-2-oxopropyl phosphate. D-erythro-1-(Imidazol-4-yl)glycerol 3-phosphate <=> 3-(Imidazol-4-yl)-2-oxopropyl phosphate + H2O (R03457, EC 4.2.1.19). Catalysed by imidazoleglycerol-phosphate dehydratase: 120641794, 120670888, 120682927.
7) 3-(Imidazol-4-yl)-2-oxopropyl phosphate <=> L-Histidinol phosphate. L-Histidinol phosphate + 2-Oxoglutarate <=> 3-(Imidazol-4-yl)-2-oxopropyl phosphate + L-Glutamate (R03243, EC 2.6.1.9). Catalysed by histidinol-phosphate aminotransferase: 120649817, 120656981.
8) L-Histidinol phosphate <=> L-Histidinol. L-Histidinol phosphate + H2O <=> L-Histidinol + Orthophosphate (R03013, EC 3.1.3.15). Catalysed by inositol-phosphate phosphatase / L-galactose 1-phosphate phosphatase / histidinol-phosphatase: 120706421.
9) L-Histidinol <=> L-Histidinal. L-Histidinol + NAD+ <=> L-Histidinal + NADH + H+ (R03012, EC 1.1.1.23). Catalysed by histidinol dehydrogenase: 120649545, 120690736.
10) L-Histidinal <=> L-Histidine. L-Histidinal + H2O + NAD+ <=> L-Histidine + NADH + H+ (R01163, EC 1.1.1.23). Catalysed by histidinol dehydrogenase: 120649545, 120690736.

[Reaction sequence 9]
1) L-Glutamate <=> L-Glutamyl-tRNA(Glu). tRNA(Glu) + L-Glutamate + ATP <=> L-Glutamyl-tRNA(Glu) + Diphosphate + AMP (R05578, EC 6.1.1.17). Catalysed by glutamyl-tRNA synthetase: 120640833, 120654468, 120683143, 120702602, 120709708.
2) L-Glutamyl-tRNA(Glu) <=> (S)-4-Amino-5-oxopentanoate. L-Glutamyl-tRNA(Glu) + NADPH + H+ <=> (S)-4-Amino-5-oxopentanoate + tRNA(Glu) + NADP+ (R04109, EC 1.2.1.70). Catalysed by glutamyl-tRNA reductase: 120650600, 120687870.
3) (S)-4-Amino-5-oxopentanoate <=> 5-Aminolevulinate. 5-Aminolevulinate <=> (S)-4-Amino-5-oxopentanoate (R02272, EC 5.4.3.8). Catalysed by glutamate-1-semialdehyde 2,1-aminomutase: 120665081, 120698284.
4) 5-Aminolevulinate <=> Porphobilinogen. 2 5-Aminolevulinate <=> Porphobilinogen + 2 H2O (R00036, EC 4.2.1.24). Catalysed by porphobilinogen synthase: 120668728, 120704415.
5) Porphobilinogen <=> Hydroxymethylbilane. 4 Porphobilinogen + H2O <=> Hydroxymethylbilane + 4 Ammonia (R00084, EC 2.5.1.61). Catalysed by hydroxymethylbilane synthase: 120654762, 120663874.
6) Hydroxymethylbilane <=> Uroporphyrinogen III. Hydroxymethylbilane <=> Uroporphyrinogen III + H2O (R03165, EC 4.2.1.75). Catalysed by uroporphyrinogen-III synthase: 120642509, 120647061, 120691032.
7) Uroporphyrinogen III <=> Coproporphyrinogen III. Uroporphyrinogen III <=> Coproporphyrinogen III + 4 CO2 (R03197, EC 4.1.1.37). Catalysed by uroporphyrinogen decarboxylase: 120652437, 120673431, 120692711, 120707461.
8) Coproporphyrinogen III <=> Protoporphyrinogen IX. Coproporphyrinogen III + Oxygen <=> Protoporphyrinogen IX + 2 CO2 + 2 H2O (R03220, EC 1.3.3.3). Catalysed by coproporphyrinogen III oxidase: 120641735, 120679101, 120681925, 120711773.
9) Protoporphyrinogen IX <=> Protoporphyrin. Protoporphyrinogen IX + 3 Oxygen <=> Protoporphyrin + 3 Hydrogen peroxide (R03222, EC 1.3.3.4). Catalysed by protoporphyrinogen/coproporphyrinogen III oxidase: 120673534, 120682329, 120706607.
10) Protoporphyrin <=> Heme. Protoporphyrin + Fe2+ <=> Heme + 2 H+ (R00310, EC 4.98.1.1). Catalysed by protoporphyrin/coproporphyrin ferrochelatase: 120656088, 120660269, 120674723, 120704950.

[Reaction sequence 10]
1) Chorismate <=> Isochorismate (R01717, EC 5.4.4.2). Catalysed by menaquinone-specific isochorismate synthase: 120660464, 120677508; isochorismate synthase / 2-succinyl-5-enolpyruvyl-6-hydroxy-3-cyclohexene-1-carboxylate synthase / 2-succinyl-6-hydroxy-2,4-cyclohexadiene-1-carboxylate synthase / o-succinylbenzoate synthase: 120656211, 120706507.
2) Isochorismate <=> 2-Succinyl-5-enolpyruvyl-6-hydroxy-3-cyclohexene-1-carboxylate. Isochorismate + 2-Oxoglutarate <=> 2-Succinyl-5-enolpyruvyl-6-hydroxy-3-cyclohexene-1-carboxylate + CO2 (R08165, EC 2.2.1.9). Catalysed by isochorismate synthase / 2-succinyl-5-enolpyruvyl-6-hydroxy-3-cyclohexene-1-carboxylate synthase / 2-succinyl-6-hydroxy-2,4-cyclohexadiene-1-carboxylate synthase / o-succinylbenzoate synthase: 120656211, 120706507.
3) 2-Succinyl-5-enolpyruvyl-6-hydroxy-3-cyclohexene-1-carboxylate <=> (1R,6R)-6-Hydroxy-2-succinylcyclohexa-2,4-diene-1-carboxylate. 2-Succinyl-5-enolpyruvyl-6-hydroxy-3-cyclohexene-1-carboxylate <=> (1R,6R)-6-Hydroxy-2-succinylcyclohexa-2,4-diene-1-carboxylate + Pyruvate (R08166, EC 4.2.99.20). Catalysed by isochorismate synthase / 2-succinyl-5-enolpyruvyl-6-hydroxy-3-cyclohexene-1-carboxylate synthase / 2-succinyl-6-hydroxy-2,4-cyclohexadiene-1-carboxylate synthase / o-succinylbenzoate synthase: 120656211, 120706507.
4) (1R,6R)-6-Hydroxy-2-succinylcyclohexa-2,4-diene-1-carboxylate <=> 2-Succinylbenzoate. 2-Succinylbenzoate + H2O <=> (1R,6R)-6-Hydroxy-2-succinylcyclohexa-2,4-diene-1-carboxylate (R04031, EC 4.2.1.113). Catalysed by isochorismate synthase / 2-succinyl-5-enolpyruvyl-6-hydroxy-3-cyclohexene-1-carboxylate synthase / 2-succinyl-6-hydroxy-2,4-cyclohexadiene-1-carboxylate synthase / o-succinylbenzoate synthase: 120656211, 120706507.
5) 2-Succinylbenzoate <=> 2-Succinylbenzoyl-CoA. ATP + 2-Succinylbenzoate + CoA <=> AMP + Diphosphate + 2-Succinylbenzoyl-CoA (R04030, EC 6.2.1.26). Catalysed by o-succinylbenzoate---CoA ligase: 120677631, 120711314.

Name of this pathway: Biosynthesis of secondary metabolites - Panicum virgatum (switchgrass)
KEGG pathway pvir01110
Class: Pathway map
